Folate Metabolism in an organism or community that the file does not name
Subsystem of OcolligataOC4 (maureencarey/paradigm), a genome-scale metabolic model of an organism or community that the file does not name. It holds 4 reactions.
The model file names no subsystems; reactions are grouped by the subsystem or pathway that their identifiers have in BiGG, VMH, KEGG or MetaCyc, so a group may be only a fragment of its pathway.

reaction | equation | compartment | EC | gene rule | PMID
Glycine Cleavage System | Glycine + NAD+ + 5,6,7,8-Tetrahydrofolate => CO2 + 5,10-Methylenetetrahydrofolate + NADH + Ammonium | cytoplasm | 1.4.4.2, 2.1.2.10, 1.8.1.4 | - | -
Methylenetetrahydrofolate dehydrogenase (NADP) | 5,10-Methylenetetrahydrofolate + NADP+ <=> 5,10-Methenyltetrahydrofolate + NADPH | cytoplasm | 1.5.1.5 | - | -
Tetrahydrofolate aminomethyltransferase | H2O + 5,10-Methenyltetrahydrofolate => 5-Formyltetrahydrofolate + H+ | cytoplasm | 2.1.2.10 | - | -
Formimidoyltransferase cyclodeaminase reversible | 5-Formiminotetrahydrofolate + 2 H+ => 5,10-Methenyltetrahydrofolate + Ammonium | cytoplasm | 4.3.1.4 | - | -